Phenylalanine, tyrosine and tryptophan biosynthesis - Shewanella sp. H8
KEGG pathway sheh00400
Organism: Shewanella sp. H8 (Prokaryotes > Bacteria > other Gammaproteobacteria > Shewanella)
Genes are placed on KEGG's reference pathway by orthology. The organism may not use every step.
Class: Metabolism > Amino acid metabolism

[Shikimate pathway, phosphoenolpyruvate + erythrose-4P => chorismate (module M00022, complete in this genome)]
(1) Phosphoenolpyruvate + D-Erythrose 4-phosphate => 2-Dehydro-3-deoxy-D-arabino-heptonate 7-phosphate. Phosphoenolpyruvate + D-Erythrose 4-phosphate + H2O <=> 2-Dehydro-3-deoxy-D-arabino-heptonate 7-phosphate + Orthophosphate (R01826, EC 2.5.1.54). Catalysed by 3-deoxy-7-phosphoheptulonate synthase: ABIS04_04915, ABIS04_10930, aroG (ABIS04_15590).
(2) 2-Dehydro-3-deoxy-D-arabino-heptonate 7-phosphate => 3-Dehydroquinate. 2-Dehydro-3-deoxy-D-arabino-heptonate 7-phosphate <=> 3-Dehydroquinate + Orthophosphate (R03083, EC 4.2.3.4). Catalysed by 3-dehydroquinate synthase: aroB (ABIS04_01700).
(3) 3-Dehydroquinate <=> 3-Dehydroshikimate. 3-Dehydroquinate <=> 3-Dehydroshikimate + H2O (R03084, EC 4.2.1.10). Catalysed by 3-dehydroquinate dehydratase II: aroQ (ABIS04_17215).
(4) 3-Dehydroshikimate <=> Shikimate. Shikimate + NADP+ <=> 3-Dehydroshikimate + NADPH + H+ (R02413, EC 1.1.1.25). Catalysed by shikimate dehydrogenase: aroE (ABIS04_00170).
(5) Shikimate => Shikimate 3-phosphate. ATP + Shikimate <=> ADP + Shikimate 3-phosphate (R02412, EC 2.7.1.71). Catalysed by shikimate kinase: aroK (ABIS04_01695).
(6) Shikimate 3-phosphate <=> 5-O-(1-Carboxyvinyl)-3-phosphoshikimate. Phosphoenolpyruvate + Shikimate 3-phosphate <=> Orthophosphate + 5-O-(1-Carboxyvinyl)-3-phosphoshikimate (R03460, EC 2.5.1.19). Catalysed by 3-phosphoshikimate 1-carboxyvinyltransferase: aroA (ABIS04_08945).
(7) 5-O-(1-Carboxyvinyl)-3-phosphoshikimate => Chorismate. 5-O-(1-Carboxyvinyl)-3-phosphoshikimate <=> Chorismate + Orthophosphate (R01714, EC 4.2.3.5). Catalysed by chorismate synthase: aroC (ABIS04_06180).

[Tryptophan biosynthesis, chorismate => tryptophan (module M00023, complete in this genome)]
(1) Chorismate => Anthranilate. Chorismate + Ammonia <=> Anthranilate + Pyruvate + H2O (R00985, EC 4.1.3.27). Catalysed by anthranilate synthase component I: ABIS04_11875; anthranilate synthase component II: ABIS04_11880. Alternatively: Chorismate + L-Glutamine <=> Anthranilate + Pyruvate + L-Glutamate (R00986, EC 4.1.3.27). Catalysed by anthranilate synthase component I: ABIS04_11875; anthranilate synthase component II: ABIS04_11880.
(2) Anthranilate <=> N-(5-Phospho-D-ribosyl)anthranilate. N-(5-Phospho-D-ribosyl)anthranilate + Diphosphate <=> Anthranilate + 5-Phospho-alpha-D-ribose 1-diphosphate (R01073, EC 2.4.2.18). Catalysed by anthranilate phosphoribosyltransferase: trpD (ABIS04_11885).
(3) N-(5-Phospho-D-ribosyl)anthranilate <=> 1-(2-Carboxyphenylamino)-1-deoxy-D-ribulose 5-phosphate (R03509, EC 5.3.1.24). Catalysed by indole-3-glycerol phosphate synthase / phosphoribosylanthranilate isomerase: trpCF (ABIS04_11890).
(4) 1-(2-Carboxyphenylamino)-1-deoxy-D-ribulose 5-phosphate <=> Indoleglycerol phosphate. 1-(2-Carboxyphenylamino)-1-deoxy-D-ribulose 5-phosphate <=> Indoleglycerol phosphate + CO2 + H2O (R03508, EC 4.1.1.48). Catalysed by indole-3-glycerol phosphate synthase / phosphoribosylanthranilate isomerase: trpCF.
(5) Indoleglycerol phosphate <=> L-Tryptophan. L-Serine + Indoleglycerol phosphate <=> L-Tryptophan + D-Glyceraldehyde 3-phosphate + H2O (R02722, EC 4.2.1.20). Catalysed by tryptophan synthase alpha chain: trpA (ABIS04_11900); tryptophan synthase beta chain: trpB (ABIS04_11895).

[Phenylalanine biosynthesis, chorismate => phenylpyruvate => phenylalanine (module M00024, complete in this genome)]
(1) Chorismate <=> Prephenate (R01715, EC 5.4.99.5). Catalysed by chorismate mutase / prephenate dehydratase: ABIS04_04930; chorismate mutase / prephenate dehydrogenase: tyrA (ABIS04_04920).
(2) Prephenate => Phenylpyruvate. Prephenate <=> Phenylpyruvate + H2O + CO2 (R01373, EC 4.2.1.51). Catalysed by chorismate mutase / prephenate dehydratase: ABIS04_04930.
(3) Phenylpyruvate <=> L-Phenylalanine. L-Phenylalanine + 2-Oxoglutarate <=> Phenylpyruvate + L-Glutamate (R00694, EC 2.6.1.1, 2.6.1.57, 2.6.1.9). Catalysed by aspartate aminotransferase: ABIS04_08940; histidinol-phosphate aminotransferase: hisC (ABIS04_08070); aromatic-amino-acid transaminase: ABIS04_09450.

[Tyrosine biosynthesis, chorismate => HPP => tyrosine (module M00025, complete in this genome)]
(1) Chorismate <=> Prephenate. Reaction R01715 (ABIS04_04930, tyrA), as in step 1 of module M00024.
(2) Prephenate <=> 3-(4-Hydroxyphenyl)pyruvate. Prephenate + NAD+ <=> 3-(4-Hydroxyphenyl)pyruvate + CO2 + NADH + H+ (R01728, EC 1.3.1.12). Catalysed by chorismate mutase / prephenate dehydrogenase: tyrA.
(3) 3-(4-Hydroxyphenyl)pyruvate <=> L-Tyrosine. L-Tyrosine + 2-Oxoglutarate <=> 3-(4-Hydroxyphenyl)pyruvate + L-Glutamate (R00734, EC 2.6.1.1, 2.6.1.57, 2.6.1.9). Catalysed by aspartate aminotransferase: ABIS04_08940; histidinol-phosphate aminotransferase: hisC; aromatic-amino-acid transaminase: ABIS04_09450.

[Further reactions]
* Prephenate => L-Arogenate. Oxaloacetate + L-Arogenate <=> L-Aspartate + Prephenate (R01731, EC 2.6.1.57). Catalysed by aromatic-amino-acid transaminase: ABIS04_09450.
* L-Arogenate => L-Phenylalanine. L-Arogenate <=> L-Phenylalanine + H2O + CO2 (R00691, EC 4.2.1.51). Catalysed by chorismate mutase / prephenate dehydratase: ABIS04_04930.
* Indoleglycerol phosphate <=> Indole. Indoleglycerol phosphate <=> Indole + D-Glyceraldehyde 3-phosphate (R02340, EC 4.2.1.20). Catalysed by tryptophan synthase alpha chain: trpA; tryptophan synthase beta chain: trpB.
* Indole => L-Tryptophan. L-Serine + Indole <=> L-Tryptophan + H2O (R00674, EC 4.2.1.20). Catalysed by tryptophan synthase alpha chain: trpA; tryptophan synthase beta chain: trpB.
* L-Phenylalanine => L-Tyrosine. Tetrahydrobiopterin + L-Phenylalanine + Oxygen <=> Dihydrobiopterin + L-Tyrosine + H2O (R01795, EC 1.14.16.1). Catalysed by phenylalanine-4-hydroxylase: phhA (ABIS04_12450).

[Modules complete in this genome]
* Shikimate pathway, phosphoenolpyruvate + erythrose-4P => chorismate (M00022)
* Tryptophan biosynthesis, chorismate => tryptophan (M00023)
* Phenylalanine biosynthesis, chorismate => phenylpyruvate => phenylalanine (M00024)
* Tyrosine biosynthesis, chorismate => HPP => tyrosine (M00025)
